One subsystem of The Consensus Genome-Scale Metabolic Model of Yeast (hongzhonglu/digital_cell_course), a genome-scale metabolic model of Saccharomyces cerevisiae S288C: 24 reactions and 25 genes.

- ATP + L-alanine + tRNA(Ala) => Ala-tRNA(Ala) + AMP + diphosphate in the cytoplasm. alanyl-tRNA synthetase (EC 6.1.1.7), encoded by ALA1 [YOR335C]. PMID 7761427. KEGG R03038; MetaNetX MNXR107903.
- ATP + L-arginine + tRNA(Arg) => AMP + Arg-tRNA(Arg) + diphosphate in the cytoplasm. arginyl-tRNA synthetase (EC 6.1.1.19), encoded by YDR341C. KEGG R03646; MetaNetX MNXR95950.
- ATP + L-asparagine + tRNA(Asn) => AMP + Asn-tRNA(Asn) + diphosphate in the cytoplasm. Asparaginyl-tRNA synthetase (EC 6.1.1.22), encoded by DED81 [YHR019C]. PMID 9605503. KEGG R03648; MetaNetX MNXR96064.
- ATP + L-aspartate + tRNA(Asp) => AMP + Asp-tRNA(Asp) + diphosphate in the cytoplasm. Aspartyl-tRNA synthetase (EC 6.1.1.12), encoded by DPS1 [YLL018C]. PMID 3902099. KEGG R05577; MetaNetX MNXR96101.
- ATP + L-cysteine + tRNA(Cys) => AMP + Cys-tRNA(Cys) + diphosphate in the cytoplasm. cysteinyl-tRNA synthetase (EC 6.1.1.16), encoded by CRS1 [YNL247W]. PMID 9523015. KEGG R03650; MetaNetX MNXR97018.
- ATP + L-glutamine + tRNA(Gln) => AMP + diphosphate + Gln-tRNA(Gln) in the cytoplasm. glutaminyl-tRNA synthetase (EC 6.1.1.18), encoded by GLN4 [YOR168W]. PMID 2991203. KEGG R03652; MetaNetX MNXR100257.
- ATP + L-glutamate + tRNA(Glu) => AMP + diphosphate + Glu-tRNA(Glu) in the cytoplasm. glutamyl-tRNA synthetase (EC 6.1.1.17), encoded by GUS1 [YGL245W]. KEGG R05578; MetaNetX MNXR100295.
- ATP + L-glycine + tRNA(Gly) => AMP + diphosphate + Gly-tRNA(Gly) in the cytoplasm. glycyl-tRNA synthetase (EC 6.1.1.14), encoded by GRS1 [YBR121C] or GRS2 [YPR081C]. PMID 10874035. KEGG R03654; MetaNetX MNXR100365.
- ATP + L-histidine + tRNA(His) => AMP + diphosphate + His-tRNA(His) in the cytoplasm. histidyl-tRNA synthetase (EC 6.1.1.21), encoded by HTS1 [YPR033C]. PMID 1459448. KEGG R03655; MetaNetX MNXR100643.
- ATP + L-histidine + tRNA(His) => AMP + diphosphate + His-tRNA(His) in the mitochondrion. histidyl-tRNA synthetase (EC 6.1.1.21), encoded by HTS1 [YPR033C]. PMID 1459448. KEGG R03655; MetaNetX MNXR100643.
- ATP + L-isoleucine + tRNA(Ile) => AMP + diphosphate + Ile-tRNA(Ile) in the cytoplasm. isoleucyl-tRNA synthetase (EC 6.1.1.5), encoded by ILS1 [YBL076C]. PMID 7619074. KEGG R03656; MetaNetX MNXR100820.
- ATP + L-leucine + tRNA(Leu) => AMP + diphosphate + Leu-tRNA(Leu) in the cytoplasm. leucyl-tRNA synthetase (EC 6.1.1.4), encoded by CDC60 [YPL160W]. PMID 9742237. KEGG R03657; MetaNetX MNXR101053.
- ATP + L-lysine + tRNA(Lys) => AMP + diphosphate + Lys-tRNA(Lys) in the cytoplasm. lysyl-tRNA synthetase (EC 6.1.1.6), encoded by KRS1 [YDR037W]. PMID 2903861. KEGG R03658; MetaNetX MNXR101264.
- ATP + L-lysine + tRNA(Lys) => AMP + diphosphate + Lys-tRNA(Lys) in the mitochondrion. lysyl-tRNA synthetase (EC 6.1.1.6), encoded by MSK1 [YNL073W]. PMID 2016746. KEGG R03658; MetaNetX MNXR101264.
- ATP + L-methionine + tRNA(Met) => AMP + diphosphate + Met-tRNA(Met) in the cytoplasm. methionyl-tRNA synthetase (EC 6.1.1.10), encoded by MES1 [YGR264C]. PMID 6304034. KEGG R03659; MetaNetX MNXR101488.
- ATP + L-methionine + tRNA(Met) => AMP + diphosphate + Met-tRNA(Met) in the mitochondrion. methionyl-tRNA synthetase (EC 6.1.1.10), encoded by MSM1 [YGR171C]. PMID 2645139. KEGG R03659; MetaNetX MNXR101488.
- ATP + L-phenylalanine + tRNA(Phe) => AMP + diphosphate + Phe-tRNA(Phe) in the cytoplasm. phenylalanyl-tRNA synthetase (EC 6.1.1.20), encoded by FRS2 [YFL022C] and FRS1 [YLR060W]. PMID 3049607. KEGG R03660; MetaNetX MNXR102634.
- ATP + L-proline + tRNA(Pro) => AMP + diphosphate + Pro-tRNA(Pro) in the cytoplasm. prolyl-tRNA synthetase (EC 6.1.1.15), encoded by YHR020W. KEGG R03661; MetaNetX MNXR103208. model.S(601,719) curated (PR #222)
- ATP + L-serine + tRNA(Ser) => AMP + diphosphate + Ser-tRNA(Ser) in the cytoplasm. seryl-tRNA synthetase (EC 6.1.1.11), encoded by SES1 [YDR023W] or DIA4 [YHR011W]. PMID 3031581. KEGG R03662; MetaNetX MNXR104350.
- ATP + L-threonine + tRNA(Thr) => AMP + diphosphate + Thr-tRNA(Thr) in the cytoplasm. threonyl-tRNA synthetase (EC 6.1.1.3), encoded by THS1 [YIL078W]. PMID 2995918. KEGG R03663; MetaNetX MNXR104848.
- ATP + L-tryptophan + tRNA(Trp) => AMP + diphosphate + Trp-tRNA(Trp) in the cytoplasm. tryptophanyl-tRNA synthetase (EC 6.1.1.2), encoded by WRS1 [YOL097C]. PMID 9046085. KEGG R03664; MetaNetX MNXR104948.
- ATP + L-tyrosine + tRNA(Tyr) => AMP + diphosphate + Tyr-tRNA(Tyr) in the cytoplasm. tyrosyl-tRNA synthetase (EC 6.1.1.1), encoded by TYS1 [YGR185C]. PMID 8509419. KEGG R02918; MetaNetX MNXR105001.
- ATP + L-valine + tRNA(Val) => AMP + diphosphate + Val-tRNA(Val) in the cytoplasm. valyl-tRNA synthetase (EC 6.1.1.9), encoded by VAS1 [YGR094W]. PMID 3294828. KEGG R03665; MetaNetX MNXR105186.
- ATP + L-valine + tRNA(Val) => AMP + diphosphate + Val-tRNA(Val) in the mitochondrion. valyl-tRNA synthetase (EC 6.1.1.9), encoded by VAS1 [YGR094W]. PMID 3294828. KEGG R03665; MetaNetX MNXR105186.

Subsystem: tRNA metabolism